Clostridium difficile 630 (csbl/Jenior_CdifficileGENRE_2021): Glycerophospholipid metabolism
Organism: Clostridioides difficile 630
3 reactions and 4 genes.
The model file names no subsystems; reactions are grouped by the subsystem or pathway that their identifiers have in BiGG, VMH, KEGG or MetaCyc, so a group may be only a fragment of its pathway.

1. ethanolamine ammonia-lyase (acetaldehyde-forming), EC 4.3.1.7
   Aminoethanol → NH3 + Acetaldehyde  (cytosol)
   Genes: 272563.8.peg.2009 or 272563.8.peg.2010 or 272563.8.peg.1401

2. CDPglycerol phosphoglycerohydrolase, EC 3.6.1.16
   H2O + CDPglycerol ⇌ CMP + 2 H+ + Glycerol-3-phosphate  (cytosol)

3. sn-Glycerol-3-phosphate:NAD+ 2-oxidoreductase, EC 1.1.1.8, 1.1.1.94
   NAD + Glycerol-3-phosphate ⇌ NADH + H+ + Glycerone-phosphate  (cytosol)
   Genes: 272563.8.peg.2754 or 272563.8.peg.2754